AGORA2 Escherichia coli TW14301, a genome-scale metabolic model of Escherichia coli TW14301: subsystems with one or two reactions

Carbon fixation pathways in prokaryotes
- 3-hydroxypropanoyl-CoA(4-) <-> H2O + acryloyl-CoA(4-) in the cytosol. 3-Hydroxypropionyl-CoA hydro-lyase, encoded by ECTW14301_RS02825 or ECTW14301_RS10210.

Benzoate degradation
- CoA + 3-Oxoadipyl-CoA -> Acetyl-CoA + Succinyl-CoA in the cytosol. 3-oxoadipyl-CoA thiolase (EC 2.3.1.174), no gene assigned.

Aminobenzoate degradation
- 4-nitrophenyl phosphate(2-) + H2O -> H+ + phosphate + 4-Hydroxynitrobenzene, p-Nitrophenol in the cytosol. 4-Nitrophenyl phosphate phosphohydrolase (EC 3.1.3.1, 3.1.3.2, 3.1.3.41), encoded by ECTW14301_RS22100.
- Benzamide + H2O -> benzoate + Ammonium in the cytosol. Acylamide aminohydrolase (EC 3.5.1.4), encoded by ECTW14301_RS22925.

Beta-alanine metabolism
- 4-Aminobutanal + H2O + NAD+ -> 4-Aminobutanoate + 2 H+ + NADH in the cytosol. Aminobutyraldehyde Dehydrogenase (EC 1.2.1.-, 1.2.1.19, 1.2.1.3), encoded by ECTW14301_RS15425.
- L-aspartate + H+ -> beta-alanine + CO2 in the cytosol. Aspartate 1-Decarboxylase (EC 4.1.1.11, 4.1.1.15), encoded by 1005526.3.222.peg.

Transport, extracellular
- Benzamide [extracellular space] <-> Benzamide [periplasm]. Benzamide diffusion extracellular to periplasm, no gene assigned.

Biosynthesis of siderophore group nonribosomal peptides
- H2O + Isochorismate -> 2,3-Dihydro-2,3-dihydroxybenzoate + Pyruvate in the cytosol. isochorismatase (EC 3.3.2.1), encoded by ECTW14301_RS21130.
- 2,3-Dihydro-2,3-dihydroxybenzoate + NAD+ <-> 2,3-Dihydroxybenzoate + H+ + NADH in the cytosol. 2,3-dihydro-2,3-dihydroxybenzoate dehydrogenase (EC 1.3.1.28), encoded by ECTW14301_RS21125.

Nucleotide sugar metabolism
- dTTP + D-Glucose 1-phosphate + H+ -> dTDP-glucose(2-) + Diphosphate in the cytosol. Glucose-1-Phosphate Thymidylyltransferase (EC 2.7.7.24), encoded by ECTW14301_RS03120.
- dTDP-glucose(2-) -> dTDP-4-dehydro-6-deoxy-alpha-D-glucose(2-) + H2O in the cytosol. DTDPglucose 4, 6-Dehydratase (EC 4.2.1.46), encoded by ECTW14301_RS03125.

Heparan sulfate degradation
- H2O + Lactulose -> D-Fructose + D-Galactose in the cytosol. B-galactosidase (Lactulose), encoded by 1005526.3.3777_12.peg or 1005526.3.473_12.peg.

tRNA Charging
- L-Glutamyl-tRNA(Glu) + H+ + NADPH -> L-Glutamate 1-semialdehyde + NADP+ + tRNA (Glu) in the cytosol. glutamyl-tRNA reductase (EC 1.2.1.70), encoded by ECTW14301_RS16670.
- ATP + L-glutamate + tRNA (Glu) -> AMP + L-Glutamyl-tRNA(Glu) + Diphosphate in the cytosol. Glutamyl-tRNA synthetase (EC 6.1.1.17), encoded by ECTW14301_RS09930.

Miscellaneous
- CO2 + H2O <-> H+ + Bicarbonate in the cytosol. Carboxylic Acid Dissociation (EC 4.2.1.1), encoded by ECTW14301_RS22305 or ECTW14301_RS23485.

Squalene and cholesterol synthesis
- Isopentenyl diphosphate <-> Dimethylallyl diphosphate in the cytosol. Isopentenyl-Diphosphate D-Isomerase (EC 5.3.3.2), encoded by ECTW14301_RS07685.

Oxidative phosphorylation
- H2O + Diphosphate -> H+ + 2 phosphate in the cytosol. Inorganic Diphosphatase (EC 3.6.1.1), encoded by ECTW14301_RS00865.

Selenoamino acid metabolism
- ATP + H2O + Selenide -> AMP + phosphate + Selenophosphate in the cytosol. Selenophosphate Synthase (EC 2.7.9.3), encoded by ECTW14301_RS13700.

Naphthalene degradation
- Naphthyl-2-methyl-succinic acid + Succinyl-CoA <-> Naphthyl-2-methyl-succinyl-CoA + Succinate in the cytosol. Acetyl-CoA:acetoacetyl-CoA transferase, alpha subunit (EC 2.8.3.8) (EC 2.8.3.-), encoded by ECTW14301_RS14045 and ECTW14301_RS14045.